KBase model GCF_000063585.1: Cysteine and methionine metabolism
Organism: Clostridium botulinum A str. ATCC 3502
17 reactions and 17 genes.
The model file names no subsystems; reactions are grouped by the subsystem or pathway that their identifiers have in BiGG, VMH, KEGG or MetaCyc, so a group may be only a fragment of its pathway.

1. acetyl-CoA:L-serine O-acetyltransferase, EC 2.3.1.30
   Acetyl-CoA + L-Serine → CoA + O-Acetyl-L-serine  (cytosol)
   Genes: epsC
   KEGG R00586

2. O3-acetyl-L-serine:hydrogen-sulfide 2-amino-2-carboxyethyltransferase, EC 2.5.1.47, 2.5.1.65
   H2S + O-Acetyl-L-serine → Acetate + L-Cysteine  (cytosol)
   Genes: cysK and cysK
   KEGG R00897

3. L-Cysteine hydrogen-sulfide-lyase (deaminating; pyruvate-forming), EC 4.1.99.1, 4.4.1.1, 4.4.1.28
   H2O + L-Cysteine → NH3 + Pyruvate + H+ + H2S  (cytosol)
   Genes: CBO_RS03770 or (CBO_RS06980 and CBO_RS09645)
   KEGG R00782

4. O4-succinyl-L-homoserine:hydrogen sulfide S-(3-amino-3-carboxypropyl)transferase, EC 2.5.1.-, 2.5.1.48
   H2S + O-Succinyl-L-homoserine → Succinate + Homocysteine  (cytosol)
   Genes: CBO_RS09205
   KEGG R01288

5. 5-Methyltetrahydrofolate:L-homocysteine S-methyltransferase, EC 2.1.1.13
   Homocysteine + 5-Methyltetrahydrofolate ⇌ L-Methionine + Tetrahydrofolate  (cytosol)
   Genes: CBO_RS08020 or CBO_RS08015
   KEGG R00946

6. ATP:L-methionine S-adenosyltransferase, EC 2.5.1.6
   H2O + ATP + L-Methionine → Phosphate + PPi + S-Adenosyl-L-methionine + H+  (cytosol)
   Genes: metK
   KEGG R00177

7. S-Adenosyl-L-methionine:DNA (cytosine-5-)-methyltransferase, EC 2.1.1.37
   S-Adenosyl-L-methionine + DNA cytosine → S-Adenosyl-homocysteine + H+ + DNA 5-methylcytosine  (cytosol)
   Genes: CBO_RS03775
   KEGG R04858

8. S-Adenosyl-L-homocysteine homocysteinylribohydrolase, EC 3.2.2.9
   H2O + S-Adenosyl-homocysteine ⇌ Adenine + S-Ribosylhomocysteine  (cytosol)
   Genes: CBO_RS07325
   KEGG R00194

9. Methylthioadenosine methylthioribohydrolase, EC 3.2.2.16, 3.2.2.9
   H2O + 5-Methylthioadenosine ⇌ Adenine + 5-Methylthio-D-ribose  (cytosol)
   Genes: CBO_RS07325
   KEGG R01401

10. ATP:S5-methyl-5-thio-D-ribose 1-phosphotransferase, EC 2.7.1.100
   ATP + 5-Methylthio-D-ribose ⇌ ADP + H+ + methylthioribose-1-phosphate  (cytosol)
   Genes: mtnK
   KEGG R04143

11. 5-Methylthio-5-deoxy-D-ribose-1-phosphate ketol-isomerase, EC 5.3.1.23
   methylthioribose-1-phosphate ⇌ methylthioribulose-1-phosphate  (cytosol)
   Genes: mtnA
   KEGG R04420

12. S-Adenosyl-L-homocysteine hydrolase, EC 3.3.1.1
   H2O + S-Adenosyl-homocysteine → Homocysteine + Adenosine  (cytosol)
   KEGG R00192

13. S-adenosyl-L-methionine carboxy-lyase [(5-deoxy-5-adenosyl)(3-aminopropyl)methylsulfonium-forming], EC 4.1.1.50
   S-Adenosyl-L-methionine + H+ → CO2 + S-Adenosylmethioninamine  (cytosol)
   Genes: speD
   KEGG R00178

14. L-methionine:oxidized-thioredoxin S-oxidoreductase, EC 1.8.4.13, 1.8.4.14
   H2O + L-Methionine + trdox ⇌ L-Methionine S-oxide + trdrd  (cytosol)
   Genes: CBO_RS06930 and msrA
   KEGG R02025

15. O-acetyl-L-homoserine acetate-lyase (L-homocysteine forming)
   H2S2O3 + O-Acetyl-L-homoserine + trdrd → Acetate + H+ + Sulfite + Homocysteine + trdox  (cytosol)
   Genes: CBO_RS09205
   KEGG R02026

16. O-acetyl-L-homoserine:hydrogen sulfide S-(3-amino-3-carboxypropyl)transferase, EC 2.5.1.49, 4.2.99.10
   H2S + O-Acetyl-L-homoserine → Acetate + Homocysteine  (cytosol)
   Genes: CBO_RS09205
   KEGG R01287

17. Succinyl-CoA:L-homoserine O-succinyltransferase, EC 2.3.1.46
   Succinyl-CoA + L-Homoserine → CoA + O-Succinyl-L-homoserine  (cytosol)
   Genes: CBO_RS09195
   KEGG R01777